Cysteine and methionine metabolism in an organism or community that the file does not name
Subsystem of target_model_Cluster15_nrps (kaist-sbml/gem), a genome-scale metabolic model of an organism or community that the file does not name. It holds 4 reactions and 5 genes.

1. methylthioadenosine methylthioribohydrolase
   5-Methylthio-D-ribose + Adenine <-> 5-Methylthioadenosine + H2O  (cytoplasm)
   Genes: XNR_RS01305

2. Acetyl-CoA:L-homoserine O-acetyltransferase
   O-Acetyl-L-homoserine + CoA <-> L-Homoserine + Acetyl-CoA  (cytoplasm)
   Genes: XNR_RS04280

3. S-adenosyl-L-methionine:DNA (cytosine-5-)-methyltransferase
   a DNA 5-methylcytosine + S-Adenosyl-L-homocysteine + H+ <-> S-Adenosyl-L-methionine + a cytosine in DNA  (cytoplasm)
   Genes: XNR_RS08710

4. L-Cysteine:oxygen oxidoreductase
   3-sulfino-L-alanine + H+ <-> O2 + L-Cysteine  (cytoplasm)
   Genes: XNR_RS09525 or XNR_RS05385